EMBL GEMs Bacteroides coprophilus DSM 18228 JCM 13818: Inorganic Ion Transport and Metabolism
Organism: Bacteroides coprophilus DSM 18228 JCM 13818
18 reactions and 10 genes.
The model file names no subsystems; reactions are grouped by the subsystem or pathway that their identifiers have in BiGG, VMH, KEGG or MetaCyc, so a group may be only a fragment of its pathway.

1. Chloride transport out via proton antiport (2:1) (periplasm) (CLt3_2pp)
   H+ [cytosol] + 2 Chloride [periplasm] => 2 Chloride [cytosol] + H+ [periplasm]
   Genes: I6J50_RS12225 [WP_008144794_1]

2. Cobalt (Co+2) transport out via proton antiport (periplasm) (COBALT2t3pp)
   Co2+ [cytosol] + H+ [periplasm] => H+ [cytosol] + Co2+ [periplasm]
   Genes: I6J50_RS15430 [WP_008143162_1]

3. Copper transport in via permease (no H+) (CU2tpp)
   Cu2+ [periplasm] => Cu2+ [cytosol]

4. Magnesium (Mg+2) ABC transporter (ubtake, periplasm) (MG2uabcpp), EC 3.6.3.2
   ATP [cytosol] + H2O [cytosol] + Magnesium [periplasm] => ADP [cytosol] + H+ [cytosol] + Magnesium [cytosol] + Phosphate [cytosol]
   Genes: WP_008141024.1 or I6J50_RS06070 [WP_040311317_1]

5. Manganese (Mn+2) transport out via proton antiport (periplasm) (MN2t3pp)
   Mn2+ [cytosol] + H+ [periplasm] => H+ [cytosol] + Mn2+ [periplasm]
   Genes: I6J50_RS15430 [WP_008143162_1]

6. Nitrious oxide transport (diffusion) (N2Otpp)
   Nitrous oxide [periplasm] <=> Nitrous oxide [cytosol]
   Genes: none (spontaneous)

7. Sodium transport out via proton antiport (cytoplasm to periplasm) (NAt3pp)
   Sodium [cytosol] + H+ [periplasm] => H+ [cytosol] + Sodium [periplasm]
   Genes: I6J50_RS00270 [WP_008143428_1] or I6J50_RS02550 [WP_008144130_1]

8. Ammonia reversible transport (periplasm) (NH4tpp)
   Ammonium [periplasm] <=> Ammonium [cytosol]
   Genes: none (spontaneous)

9. Sulfate transport in via proton symport (periplasm to cytoplasm) (SO4t2pp)
   H+ [periplasm] + Sulfate [periplasm] => H+ [cytosol] + Sulfate [cytosol]

10. Zinc (Zn+2) transport out via proton antiport (periplasm) (ZN2t3pp)
   Zinc [cytosol] + H+ [periplasm] => H+ [cytosol] + Zinc [periplasm]
   Genes: I6J50_RS15430 [WP_008143162_1]

11. Cadmium (Cd+2) transport out via proton antiport (periplasm) (CD2t3pp)
   Cadmium [cytosol] + H+ [periplasm] => H+ [cytosol] + Cadmium [periplasm]
   Genes: I6J50_RS15430 [WP_008143162_1]

12. Cadmium (+2) transport in via permease (no H+) (CD2tpp)
   Cadmium [periplasm] => Cadmium [cytosol]

13. Iron (II) transport via ABC system (periplasm) (FE2abcpp)
   ATP [cytosol] + H2O [cytosol] + Fe2+ [periplasm] => ADP [cytosol] + Fe2+ [cytosol] + H+ [cytosol] + Phosphate [cytosol]
   Genes: era [WP_008144004_1]

14. Iron (Fe+2) transport out via proton antiport (periplasm) (FE2t3pp)
   Fe2+ [cytosol] + H+ [periplasm] => H+ [cytosol] + Fe2+ [periplasm]
   Genes: I6J50_RS15430 [WP_008143162_1]

15. Potassium transport in via proton symport (periplasm) (Kt2pp)
   H+ [periplasm] + Potassium [periplasm] => H+ [cytosol] + Potassium [cytosol]
   Genes: trkA [WP_008143551_1] or (I6J50_RS08860 [WP_008140296_1] and trkA [WP_008143551_1])

16. Potassium transport out via proton antiport (periplasm) (Kt3pp)
   Potassium [cytosol] + H+ [periplasm] => H+ [cytosol] + Potassium [periplasm]
   Genes: I6J50_RS03035 [WP_040311494_1]

17. Nickle (Ni+2) transport out via proton antiport (periplasm) (NI2t3pp)
   Nickel [cytosol] + H+ [periplasm] => H+ [cytosol] + Nickel [periplasm]
   Genes: I6J50_RS15430 [WP_008143162_1]

18. Nickel transport via ABC system (uptake, periplasm) (NI2uabcpp), EC 3.6.3.24
   ATP [cytosol] + H2O [cytosol] + Nickel [periplasm] => ADP [cytosol] + H+ [cytosol] + Nickel [cytosol] + Phosphate [cytosol]
   Genes: WP_008141024.1

Genes: I6J50_RS15430, I6J50_RS12225, era, trkA, I6J50_RS08860, I6J50_RS03035, WP_008141024.1, I6J50_RS06070, I6J50_RS00270, I6J50_RS02550